Fluorobenzoate degradation in Salmonella enterica subsp enterica serovar Gallinarum str 9184
Subsystem of AGORA2 Salmonella enterica subsp enterica serovar Gallinarum str 9184, a genome-scale metabolic model of Salmonella enterica subsp enterica serovar Gallinarum str 9184, version 2.01. It holds 3 reactions and 1 gene.

- 3-Fluorocyclohexadiene-cis,cis-1,2-diol-1-carboxylate + NAD+ => 3-Fluorocatechol + CO2 + NADH in the cytosol. 3-fluorocyclohexadiene-cis,cis-1,2-diol-1-carboxylate:NAD+oxidoreductase (decarboxylating), encoded by WP_000752163.1.
- 4-Fluorocyclohexadiene-cis,cis-1,2-diol-1-carboxylate + NAD+ <=> 4-Fluorocatechol + CO2 + NADH in the cytosol. 4-fluorocyclohexadiene-cis,cis-1,2-diol-1-carboxylate:NAD+oxidoreductase (decarboxylating), encoded by WP_000752163.1.
- 5-Fluorocyclohexadiene-cis,cis-1,2-diol-1-carboxylate + NAD+ <=> 4-Fluorocatechol + CO2 + NADH in the cytosol. 5-Fluorocyclohexadiene-cis,cis-1,2-diol-1-carboxylate:NAD+oxidoreductase (decarboxylating), encoded by WP_000752163.1.